Peptide metabolism in Clostridium butyricum E4 str. BoNT E BL5262
Subsystem of AGORA 1.03 Clostridium butyricum E4 str. BoNT E BL5262, a genome-scale metabolic model of Clostridium butyricum E4 str. BoNT E BL5262. It holds 18 reactions and 4 genes.

1. Hydrolysis of L-alanyl-L-aspartate (ALAASP1c)
   L-alanyl-L-aspartate + H2O <-> L-alanine + L-aspartate(1-)  (cytosol)
   Genes: g.2662.peg.348 or g.2662.peg.338 or (g.2662.peg.1106 or g.2662.peg.353)

2. Hydrolysis of L-alanyl-L-glutamine (ALAGLN1c)
   L-alanyl-L-glutamine + H2O <-> L-alanine + L-glutamine  (cytosol)
   Genes: g.2662.peg.348 or g.2662.peg.338 or (g.2662.peg.1106 or g.2662.peg.353)

3. Hydrolysis of L-alanyl-L-glutamate (ALAGLU1c)
   L-alanyl-L-glutamate + H2O <-> L-alanine + L-glutamate(1-)  (cytosol)
   Genes: g.2662.peg.348 or g.2662.peg.338 or (g.2662.peg.1106 or g.2662.peg.353)

4. Hydrolysis of L-alanylglycine (ALAGLY1c)
   L-alanylglycine + H2O <-> L-alanine + Glycine  (cytosol)
   Genes: g.2662.peg.348 or g.2662.peg.338 or (g.2662.peg.1106 or g.2662.peg.353)

5. Hydrolysis of L-alanyl-L-histidine (ALAHIS1c)
   L-alanyl-L-histidine + H2O <-> L-alanine + L-histidine  (cytosol)
   Genes: g.2662.peg.348 or g.2662.peg.338 or (g.2662.peg.1106 or g.2662.peg.353)

6. Hydrolysis of L-alanyl-L-leucine (ALALEU1c)
   L-alanyl-L-leucine + H2O <-> L-alanine + L-leucine  (cytosol)
   Genes: g.2662.peg.348 or g.2662.peg.338 or (g.2662.peg.1106 or g.2662.peg.353)

7. Hydrolysis of L-alanyl-L-threonine (ALATHR1c)
   L-alanyl-L-threonine + H2O <-> L-alanine + L-threonine  (cytosol)
   Genes: g.2662.peg.348 or g.2662.peg.338 or (g.2662.peg.1106 or g.2662.peg.353)

8. Hydrolysis of L-methionyl-L-alanine (METALA1c)
   H2O + L-methionyl-L-alanine <-> L-alanine + L-methionine  (cytosol)
   Genes: (g.2662.peg.1106 or g.2662.peg.353) or g.2662.peg.348 or g.2662.peg.338

9. Hydrolysis of Glycyl-L-methionine (GLYMET1c)
   Glycyl-L-methionine + H2O <-> Glycine + L-methionine  (cytosol)
   Genes: g.2662.peg.348 or g.2662.peg.338 or (g.2662.peg.1106 or g.2662.peg.353)

10. Hydrolysis of Glycyl-L-asparagine (GLYASN1c)
   Glycyl-L-asparagine + H2O <-> L-asparagine + Glycine  (cytosol)
   Genes: g.2662.peg.348 or g.2662.peg.338 or (g.2662.peg.1106 or g.2662.peg.353)

11. Hydrolysis of Glycyl-L-aspartate (GLYASP1c)
   Glycyl-L-aspartate + H2O <-> L-aspartate(1-) + Glycine  (cytosol)
   Genes: g.2662.peg.348 or g.2662.peg.338 or (g.2662.peg.1106 or g.2662.peg.353)

12. Hydrolysis of Glycyl-L-glutamine (GLYGLN1c)
   Glycyl-L-glutamine + H2O <-> L-glutamine + Glycine  (cytosol)
   Genes: g.2662.peg.348 or g.2662.peg.338 or (g.2662.peg.1106 or g.2662.peg.353)

13. Hydrolysis of Glycyl-L-glutamate (GLYGLU1c)
   Glycyl-L-glutamate + H2O <-> L-glutamate(1-) + Glycine  (cytosol)
   Genes: g.2662.peg.348 or g.2662.peg.338 or (g.2662.peg.1106 or g.2662.peg.353)

14. Hydrolysis of Glycylleucine (GLYLEUHYDROc), EC 3.4.11.2
   Glycylleucine + H2O <-> Glycine + L-leucine  (cytosol)
   Genes: g.2662.peg.348 or g.2662.peg.338 or (g.2662.peg.1106 or g.2662.peg.353)

15. Hydrolysis of Glycylphenylalanine (GLYPHEHYc), EC 3.4.11.2, 3.4.13
   Glycylphenylalanine + H2O <-> Glycine + L-phenylalanine  (cytosol)
   Genes: g.2662.peg.348 or g.2662.peg.338 or (g.2662.peg.1106 or g.2662.peg.353)

16. Hydrolysis of Prolylglycine (GLYPROPRO1c), EC 3.4.13.18
   Glycylproline + H2O <-> Glycine + L-proline  (cytosol)
   Genes: g.2662.peg.348 or g.2662.peg.338 or (g.2662.peg.1106 or g.2662.peg.353)

17. Hydrolysis of Glycyl-L-tyrosine (GLYTYR1c)
   Glycyl-L-tyrosine + H2O <-> Glycine + L-tyrosine  (cytosol)
   Genes: g.2662.peg.348 or g.2662.peg.338 or (g.2662.peg.1106 or g.2662.peg.353)

18. Gly-Cys aminopeptidase (AMPTASEGC)
   Gly-Cys + H2O -> L-cysteine + Glycine  (cytosol)
   Genes: g.2662.peg.348 or g.2662.peg.338 or (g.2662.peg.1106 or g.2662.peg.353)

Genes: g.2662.peg.348, g.2662.peg.338, g.2662.peg.1106, g.2662.peg.353